Path2Models BMID000000140274: Carbon fixation in photosynthetic organisms
Organism: Dehalococcoides sp. (strain VS)
18 reactions and 17 genes.
The model assigns no subsystems; reactions are grouped by the KEGG pathway of their KEGG reaction, so a group may be only a fragment of its pathway. Arrows are two-way because the pipeline did not curate directions.

reaction | equation | compartment | EC | gene rule | PMID
MNXR2184_i: D-fructose-1,6-bisphosphate D-glyceraldehyde-3-phosphate-lyase (glycerone-phosphate-forming) | D-fructofuranose 1,6-bisphosphate(4-) <=> D-glyceraldehyde 3-phosphate + glycerone phosphate | intracellular | 4.1.2.13 | DhcVS_1007 | -
MNXR2549_i: D-glyceraldehyde-3-phosphate:NAD+ oxidoreductase (phosphorylating) | H(+) + NADH(2-) + 3-phosphonato-D-glyceroyl phosphate(4-) <=> D-glyceraldehyde 3-phosphate + NAD(+) + phosphate | intracellular | 1.2.1.12, 1.2.1.13, 1.2.1.59 | DhcVS_531 or MetaCyc_GJ8J_512_MONOMER | -
MNXR5115_i: D-glyceraldehyde-3-phosphate aldose-ketose-isomerase | glycerone phosphate <=> D-glyceraldehyde 3-phosphate | intracellular | 5.3.1.1 | DhcVS_649 or MetaCyc_GJ8J_624_MONOMER | -
MNXR56324_i: Sedoheptulose-7-phosphate:D-glyceraldehyde-3-phosphate glycolaldehyde transferase | sedoheptulose 7-phosphate(2-) + D-glyceraldehyde 3-phosphate <=> D-xylulose 5-phosphate(2-) + D-ribose 5-phosphate | intracellular | 2.2.1.1 | DhcVS_584 or MetaCyc_GJ8J_562_MONOMER | -
MNXR55894_i: D-ribose-5-phosphate aldose-ketose-isomerase | D-ribulose 5-phosphate(2-) <=> D-ribose 5-phosphate | intracellular | 5.3.1.20, 5.3.1.6 | DhcVS_583 | -
MNXR4653_i: D-Ribulose-5-phosphate 3-epimerase | D-xylulose 5-phosphate(2-) <=> D-ribulose 5-phosphate(2-) | intracellular | 5.1.3.1 | DhcVS_582 | -
MNXR35646_i: D-Fructose 6-phosphate:D-glyceraldehyde-3-phosphate glycolaldehyde transferase | D-xylulose 5-phosphate(2-) + D-erythrose 4-phosphate(2-) <=> D-glyceraldehyde 3-phosphate + beta-D-fructofuranose 6-phosphate(2-) | intracellular | 2.2.1.1 | DhcVS_584 or MetaCyc_GJ8J_562_MONOMER | -
MNXR2550_i: D-glyceraldehyde-3-phosphate:NADP+ oxidoreductase (phosphorylating) | H(+) + 3-phosphonato-D-glyceroyl phosphate(4-) + NADPH <=> NADP(+) + D-glyceraldehyde 3-phosphate + phosphate | intracellular | 1.2.1.13, 1.2.1.59 | DhcVS_531 | -
MNXR3468_i: (S)-malate:NADP+ oxidoreductase | H(+) + oxaloacetate + NADPH <=> NADP(+) + (S)-malate | intracellular | 1.1.1.299, 1.1.1.82 | DhcVS_393 | -
MNXR3464_i: (S)-malate:NAD+ oxidoreductase | H(+) + NADH(2-) + oxaloacetate <=> NAD(+) + (S)-malate | intracellular | 1.1.1.299, 1.1.1.37, 1.1.1.38 | DhcVS_393 or MetaCyc_GJ8J_376_MONOMER | -
MNXR3471_i: (S)-Malate:NADP+ oxidoreductase(oxaloacetate-decarboxylating) | CO(2) + pyruvate + NADPH <=> NADP(+) + (S)-malate | intracellular | 1.1.1.38, 1.1.1.39, 1.1.1.40, 4.1.1.3 | - | -
MNXR3470_i: (S)-malate:NAD+ oxidoreductase (decarboxylating) | NAD(+) + (S)-malate <=> NADH(2-) + CO(2) + pyruvate | intracellular | 1.1.1.38, 1.1.1.39, 1.1.1.40, 4.1.1.3 | - | -
MNXR4383_i: ATP:oxaloacetate carboxy-lyase (transphosphorylating;phosphoenolpyruvate-forming) | CO(2) + ADP + phosphoenolpyruvate <=> ATP + oxaloacetate | intracellular | 4.1.1.49 | - | -
MNXR32641_i: L-Aspartate:2-oxoglutarate aminotransferase | oxaloacetate + L-glutamate <=> 2-oxoglutarate + L-aspartate(1-) | intracellular | 2.6.1.1 | MetaCyc_GJ8J_1095_MONOMER | -
MNXR4389_i: ATP:pyruvate,phosphate phosphotransferase | pyruvate + ATP + phosphate <=> H(+) + diphosphate(3-) + AMP + phosphoenolpyruvate | intracellular | 2.7.9.1 | MetaCyc_GJ8J_476_MONOMER | -
MNXR39683_i: D-Fructose-1,6-bisphosphate 1-phosphohydrolase | H2O + D-fructofuranose 1,6-bisphosphate(4-) <=> beta-D-fructofuranose 6-phosphate(2-) + phosphate | intracellular | 3.1.3.11 | DhcVS_1007 or DhcVS_1128 or MetaCyc_GJ8J_980_MONOMER | -
MNXR2186_i: Sedoheptulose 1,7-bisphosphate D-glyceraldehyde-3-phosphate-lyase | D-erythrose 4-phosphate(2-) + glycerone phosphate <=> sedoheptulose 1,7-bisphosphate(4-) | intracellular | 4.1.2.-, 4.1.2.13 | DhcVS_1007 | -
MNXR4189_i: ATP:3-phospho-D-glycerate 1-phosphotransferase | 3-phosphonato-D-glyceroyl phosphate(4-) + ADP <=> 3-phospho-D-glycerate + ATP | intracellular | 2.7.2.3 | DhcVS_651 or MetaCyc_GJ8J_626_MONOMER | -